Aromatic Compounds Degradation, Toluene Pathway in Limosilactobacillus reuteri
Subsystem of Lreu_ca_standardlized (Lactobacillus_reuteri_MM41A_GEM), a genome-scale metabolic model of Limosilactobacillus reuteri. It holds 4 reactions and 2 genes.
The model file names no subsystems; reactions are grouped by the subsystem or pathway that their identifiers have in BiGG, VMH, KEGG or MetaCyc, so a group may be only a fragment of its pathway.

1. Catechol 2 3 dioxygenase (CAT23DOX), EC 1.13.11.2
   Catechol + O2 → 2-Hydroxymuconate semialdehyde  (cytosol)

2. 2 Hydroxymuconate semialdehyde (HMSD), EC 1.2.1.85
   2-Hydroxymuconate semialdehyde + H2O + NAD+ → 2-Hydroxymuconate + 3 H+ + NADH  (cytosol)

3. 4 oxalocrotonate tautomerase (4OT), EC 5.3.2.6
   2-Hydroxymuconate ⇌ 4-oxalocrotonate  (cytosol)
   Genes: G_MBLCLPDI_01193

4. 4 oxalocrotonate decarboxylase (4OD)
   H+ + 4-oxalocrotonate → CO2 + 2-Oxopent-4-enoate  (cytosol)
   Genes: G_MBLCLPDI_00859

Genes: G_MBLCLPDI_00859, G_MBLCLPDI_01193